HMR2 (ImNotaGit/MTA): Cysteine and methionine metabolism
Organism: Homo sapiens
41 reactions and 53 genes.

- H2O + SAH -> adenosine + homocysteine in the cytosol. HMR_3877 (EC 3.3.1.1), encoded by AHCY or AHCYL2 or AHCYL1.
- homocysteine + serine -> H2O + L-cystathionine in the cytosol. HMR_3879 (EC 4.2.1.22), encoded by CBS.
- H2O + L-cystathionine -> 2-oxobutyrate + cysteine + NH3 in the cytosol. HMR_3881 (EC 4.4.1.1), encoded by CTH.
- AKG + cysteine <-> glutamate + mercaptopyruvate in the cytosol. HMR_3912 (EC 2.6.1.1, 2.6.1.3), encoded by GOT1 or GOT2.
- 4-methylthio-2-oxobutanoic acid + glutamate -> AKG + methionine in the cytosol. HMR_5391 (EC 2.6.1.5), encoded by TAT.
- 3-sulfopyruvate + glutamate <-> AKG + L-cysteate in the cytosol. HMR_8066 (EC 2.6.1.1, 2.6.1.3), encoded by GOT1 or GOT2.
- ATP + H2O + methionine -> Pi + PPi + SAM in the cytosol. HMR_3875 (EC 2.5.1.6), encoded by MAT2B or MAT1A or MAT2A.
- H2O + N-acetylmethionine <-> acetate + methionine in the cytosol. HMR_3919 (EC 3.5.1.14), encoded by ABHD14A-ACY1 or ACY1.
- H2O + methionine + O2 -> 4-methylthio-2-oxobutanoic acid + H2O2 + NH3 in the cytosol. HMR_5390 (EC 1.4.3.2), encoded by IL4I1.
- mercaptopyruvate + sulfite -> H2S2O3 + pyruvate in the cytosol. HMR_3928 (EC 2.8.1.2), encoded by MPST or TST.
- mercaptopyruvate + sulfite -> pyruvate + thiosulfate in the cytosol. 3-Mercaptopyruvate:Cyanide Sulfurtransferase (EC 2.8.1.2), encoded by MPST or TST.
- hydrogen-cyanide + mercaptopyruvate -> pyruvate + thiocyanate in the cytosol. HMR_6518 (EC 2.8.1.2), encoded by MPST or TST.
- H2O2 + thiocyanate <-> H2O + hypothiocyanite in the cytosol. HMR_6523 (EC 1.11.1.7, 1.2.4.4, 1.8.1.4), encoded by BCKDHB or DLD or PRDX6 or EPX or PXDN or TMEM91 or PXDNL or LPO or BCKDHA or ENSG00000255730.
- 3-mercaptolactate + NAD+ <-> H+ + mercaptopyruvate + NADH in the cytosol. HMR_6519 (EC 1.1.1.27), encoded by LDHB or UEVLD or LDHC or LDHAL6A or LDHAL6B.
- cystine + H+ + NADPH <-> 2 cysteine + NADP+ in the cytosol. HMR_3995 (EC 1.8.1.9), encoded by ATG9B or TXNRD2 or TXNRD3 or TXNRD1.
- cystine + H+ + NADH <-> 2 cysteine + NAD+ in the cytosol. L-Cysteine:NAD+ Oxidoreductase; (EC 1.8.1.6), no gene assigned.
- cysteine + H2O -> H2S + NH3 + pyruvate in the cytosol. HMR_4302 (EC 4.4.1.1, 4.4.1.8), encoded by CTH.
- H2S + serine -> cysteine + H2O in the cytosol. HMR_4323 (EC 4.2.1.22), encoded by CBS.
- cystine + 2 GSH <-> 2 cysteine + GSSG in the cytosol. HMR_8682, no gene assigned.
- 3-mercaptolactate + cysteine + NAD+ -> 3-mercaptolactate-cysteine-disulfide + H+ + NADH in the cytosol. HMR_8685, no gene assigned.
- 5-methyl-THF + homocysteine -> methionine + THF in the cytosol. HMR_3917 (EC 2.1.1.13), encoded by MTR.
- H2O + homocysteine-thiolactone <-> homocysteine in the cytosol. HMR_3920 (EC 3.1.1.2), encoded by PON1 or PON3 or PON2.
- CoA + N-acetyl-L-cystathionine <-> acetyl-CoA + L-cystathionine in the mitochondria. HMR_3922 (EC 2.3.1.1), encoded by NAGS.
- CoA + N-acetylmethionine <-> acetyl-CoA + methionine in the mitochondria. HMR_5418 (EC 2.3.1.1), encoded by NAGS.
- CoA + N-acetyl-L-cysteine <-> acetyl-CoA + cysteine in the mitochondria. HMR_5419 (EC 2.3.1.1), encoded by NAGS.
- AKG + cysteine <-> glutamate + mercaptopyruvate in the mitochondria. HMR_8684 (EC 2.6.1.1), encoded by GOT2.
- 3-sulfopyruvate + glutamate <-> AKG + L-cysteate in the mitochondria. HMR_8067 (EC 2.6.1.1, 2.6.1.3), encoded by GOT2.
- DNA + SAM -> DNA-5-methylcytosine + H+ + SAH in the cytosol. HMR_4072 (EC 2.1.1.37), encoded by DNMT3B or TRDMT1 or DNMT3A or DNMT1 or DNMT3L.
- PAPS + thioredoxin -> oxidized thioredoxin + PAP + sulfite in the cytosol. HMR_5381, no gene assigned.
- methylthioribose-1p -> S-methyl-5-thio-D-ribulose-1-phosphate in the cytosol. HMR_5385 (EC 5.3.1.23), encoded by MRI1.
- S-methyl-5-thio-D-ribulose-1-phosphate -> 2,3-diketo-5-methylthiopentyl-1-phosphate + H2O in the cytosol. HMR_5386 (EC 4.2.1.109), encoded by APIP.
- 2,3-diketo-5-methylthiopentyl-1-phosphate + H2O -> 1,2-dihydroxy-5-(methylthio)pent-1-en-3-one + Pi in the cytosol. 5- (Methylthio)-2, 3-Dioxopentyl-Phosphate Phosphohydrolase (Isomerizing) (EC 3.1.3.77), encoded by ENOPH1.
- 1,2-dihydroxy-5-(methylthio)pent-1-en-3-one + O2 -> 3-(methylthio)propionic acid + CO + formate in the cytosol. HMR_5388 (EC 1.13.11.53), encoded by ADI1.
- 1,2-dihydroxy-5-(methylthio)pent-1-en-3-one + O2 -> 4-methylthio-2-oxobutanoic acid + formate in the cytosol. 1, 2-Dihydroxy-5- (Methylthio)Pent-1-En-3-One:Oxygen Oxidoreductase (Formate-Forming) (EC 1.13.11.54), encoded by ADI1.
- hydrogen-cyanide + thiosulfate <-> sulfite + thiocyanate in the mitochondria. HMR_6520 (EC 2.8.1.1), encoded by MPST or TST.
- H2O + O2 + sulfite -> H2O2 + sulfate in the mitochondria. HMR_4189 (EC 1.8.3.1), encoded by SUOX.
- dehydroalanine + H+ + NADPH + PAPS -> L-cysteate + NADP+ + PAP in the cytosol. HMR_8062, no gene assigned.
- (S)-3-sulfolactate + NAD+ <-> 3-sulfopyruvate + H+ + NADH in the cytosol. HMR_8068 (EC 1.1.1.37), encoded by MDH1 or MDH1B.
- (S)-3-sulfolactate + NAD+ <-> 3-sulfopyruvate + H+ + NADH in the mitochondria. HMR_8069 (EC 1.1.1.37), encoded by MDH2.
- DNA + SAM -> DNA-5-methylcytosine + H+ + SAH in the nucleus. HMR_8641 (EC 2.1.1.37), encoded by DNMT3B or TRDMT1 or DNMT3A or DNMT1 or DNMT3L.
- cystine + H2O -> NH3 + pyruvate + thiocysteine in the cytosol. HMR_8683, no gene assigned.

Genes: MAT2B, MAT1A, MAT2A, AHCY, AHCYL2, AHCYL1, CBS, CTH, GOT1, GOT2, MTR, ABHD14A-ACY1, ACY1, PON1, PON3, PON2, NAGS, MPST, TST, ATG9B, TXNRD2, TXNRD3, TXNRD1, DNMT3B, TRDMT1, DNMT3A, DNMT1, DNMT3L, SUOX, MRI1, APIP, ENOPH1, ADI1, IL4I1, TAT, LDHB, UEVLD, LDHC, LDHAL6A, LDHAL6B, BCKDHB, DLD, PRDX6, EPX, PXDN, TMEM91, PXDNL, LPO, BCKDHA, ENSG00000255730, MDH1, MDH1B, MDH2